One subsystem of Path2Models BMID000000142394, a genome-scale metabolic model of Acinetobacter baumannii D1279779: 26 reactions and 31 genes.
The model assigns no subsystems; reactions are grouped by the KEGG pathway of their KEGG reaction, so a group may be only a fragment of its pathway. Arrows are two-way because the pipeline did not curate directions.

1. L-2,4-diaminobutyrate:2-oxoglutarate 4-aminotransferase, EC 2.6.1.-, 2.6.1.76
   2-oxoglutarate + L-2,4-diazaniumylbutyrate <-> L-aspartate 4-semialdehyde + L-glutamate  (intracellular)
   Genes: ABD1_24410

2. L-Aspartate-4-semialdehyde:NADP+ oxidoreductase (phosphorylating), EC 1.2.1.11
   H(+) + 4-phosphonato-L-aspartic acid(2-) + NADPH <-> L-aspartate 4-semialdehyde + NADP(+) + phosphate  (intracellular)
   Genes: ABD1_03980

3. L-Homoserine:NAD+ oxidoreductase, EC 1.1.1.3
   H(+) + NADH(2-) + L-aspartate 4-semialdehyde <-> L-homoserine zwitterion + NAD(+)  (intracellular)
   Genes: ABD1_02230 or ABD1_17030

4. ATP:L-homoserine O-phosphotransferase, EC 2.7.1.39
   H(+) + O-phosphonato-L-homoserine(2-) + ADP <-> ATP + L-homoserine zwitterion  (intracellular)
   Genes: ABD1_27200 or ABD1_31230

5. L-homoserine:NADP+ oxidoreductase, EC 1.1.1.3
   H(+) + L-aspartate 4-semialdehyde + NADPH <-> L-homoserine zwitterion + NADP(+)  (intracellular)
   Genes: ABD1_02230 or ABD1_17030

6. D-Glycerate:NADP+ 2-oxidoreductase, EC 1.1.1.79, 1.1.1.81, 1.1.1.92
   H(+) + 3-hydroxypyruvate + NADPH <-> D-glycerate + NADP(+)  (intracellular)
   Genes: ABD1_05480

7. ATP:(R)-glycerate 3-phosphotransferase, EC 2.7.1.31
   H(+) + 3-phospho-D-glycerate + ADP <-> D-glycerate + ATP  (intracellular)
   Genes: ABD1_25950

8. D-Glycerate:NAD+ 2-oxidoreductase, EC 1.1.1.26, 1.1.1.29, 1.1.1.79, 1.1.1.81
   H(+) + NADH(2-) + 3-hydroxypyruvate <-> D-glycerate + NAD(+)  (intracellular)
   Genes: ABD1_05480

9. 3-Phospho-D-glycerate:NAD+ 2-oxidoreductase, EC 1.1.1.95
   H(+) + NADH(2-) + 3-phospho-hydroxypyruvate <-> 3-phospho-D-glycerate + NAD(+)  (intracellular)
   Genes: ABD1_30380

10. 2-Phospho-D-glycerate 2,3-phosphomutase, EC 5.4.2.1, 5.4.2.4
   3-phospho-D-glycerate <-> 2-phospho-D-glycerate  (intracellular)
   Genes: ABD1_02160

11. dihydrolipoylprotein:NAD+ oxidoreductase, EC 1.8.1.4
   H(+) + NADH(2-) + lipoylprotein <-> dihydrolipoylprotein + NAD(+)  (intracellular)
   Genes: ABD1_16950 or ABD1_26510 or ABD1_28750

12. S-aminomethyldihydrolipoylprotein:(6S)-tetrahydrofolate aminomethyltransferase (ammonia-forming), EC 2.1.2.10
   NH4(+) + dihydrolipoylprotein + (6R)-5,10-methylenetetrahydrofolate <-> (6S)-5,6,7,8-tetrahydrofolate + S(8)-aminomethyldihydrolipoylprotein  (intracellular)
   Genes: ABD1_23060

13. 5,10-Methylenetetrahydrofolate:glycine hydroxymethyltransferase, EC 2.1.2.1
   (6R)-5,10-methylenetetrahydrofolate + H2O + glycine <-> L-serine + (6S)-5,6,7,8-tetrahydrofolate  (intracellular)
   Genes: ABD1_23060

14. O-phospho-L-serine phosphohydrolase, EC 3.1.3.2, 3.1.3.26, 3.1.3.3, 3.1.3.8
   H2O + O-phospho-L-serine <-> L-serine + phosphate  (intracellular)
   Genes: ABD1_27200 or ABD1_32880

15. L-serine ammonia-lyase, EC 4.2.1.13, 4.3.1.15, 4.3.1.17, 4.3.1.19
   NH4(+) + pyruvate <-> L-serine  (intracellular)
   Genes: ABD1_13430 or ABD1_19380 or ABD1_23880 or ABD1_27380

16. CDP-diacylglycerol:L-serine 3-phosphatidyltransferase, EC 2.7.8.8
   H(+) + CMP + 3-sn-phosphatidyl-L-serine <-> a CDP-diacylglycerol + L-serine  (intracellular)
   Genes: ABD1_29050

17. L-serine hydro-lyase [adding 1-C-(indol-3-yl)glycerol 3-phosphate; L-tryptophan and glyceraldehyde-3-phosphate-forming], EC 4.2.1.20
   H2O + D-glyceraldehyde 3-phosphate + L-tryptophan zwitterion <-> L-serine + (1S,2R)-1-C-(indol-3-yl)glycerol 3-phosphate(2-)  (intracellular)
   Genes: ABD1_16850 or ABD1_28130 or ABD1_28180

18. L-Serine:glyoxylate aminotransferase, EC 2.6.1.45
   L-serine + glyoxylate <-> glycine + 3-hydroxypyruvate  (intracellular)
   Genes: ABD1_23060

19. 3-Phosphoserine:2-oxoglutarate aminotransferase, EC 2.6.1.52
   2-oxoglutarate + O-phospho-L-serine <-> 3-phospho-hydroxypyruvate + L-glutamate  (intracellular)
   Genes: ABD1_25700

20. ATP:L-aspartate 4-phosphotransferase, EC 2.7.2.4
   ATP + L-aspartate(1-) <-> 4-phosphonato-L-aspartic acid(2-) + ADP  (intracellular)
   Genes: ABD1_11180

21. L-threonine ammonia-lyase (2-oxobutanoate-forming), EC 4.3.1.19
   NH4(+) + 2-oxobutanoate <-> L-threonine zwitterion  (intracellular)
   Genes: ABD1_19380 or ABD1_23880 or ABD1_27380

22. O-phospho-L-homoserine phosphate-lyase (adding water;L-threonine-forming), EC 4.2.3.1, 4.2.99.2
   O-phosphonato-L-homoserine(2-) + H2O <-> L-threonine zwitterion + phosphate  (intracellular)
   Genes: ABD1_02220

23. D-serine ammonia-lyase, EC 4.3.1.18
   NH4(+) + pyruvate <-> D-serine zwitterion  (intracellular)
   Genes: ABD1_09270

24. aminoacetone:oxygen oxidoreductase(deaminating), EC 1.4.3.21, 1.4.3.4
   NH4(+) + hydrogen peroxide + methylglyoxal <-> ammonioacetone + H2O + dioxygen  (intracellular)
   Genes: ABD1_18770

25. L-2,4-diaminobutanoate carboxy-lyase, EC 4.1.1.86
   H(+) + L-2,4-diazaniumylbutyrate <-> CO(2) + propane-1,3-diamine  (intracellular)
   Genes: ABD1_24400

26. Trimethylaminoacetate:L-homosysteine S-methyltransferase, EC 2.1.1.5
   homocysteine zwitterion + betaine <-> N,N-dimethylglycine zwitterion + L-methionine zwitterion  (intracellular)
   Genes: ABD1_06830 or ABD1_09250

Subsystem: Glycine, serine and threonine metabolism